One subsystem of 568814.3 (emmamglass/PATHGENN), a genome-scale metabolic model of Streptococcus suis BM407: 4 reactions and 5 genes.
The model file names no subsystems; reactions are grouped by the subsystem or pathway that their identifiers have in BiGG, VMH, KEGG or MetaCyc, so a group may be only a fragment of its pathway.
Identifiers like dia:Dtpsy_1592 are KEGG genes, often of other species, which seem to stand in for this genome's matching genes.

reaction | equation | compartment | EC | gene rule | PMID
cis-1,3-Dichloropropene chlorohydrolase | cis-1,3-Dichloropropene + H2O <-> H+ + Cl- + cis-3-Chloro-2-propene-1-ol | cytosol | 3.8.1.5 | dia:Dtpsy_1592 | -
1,2-Dichloroethane halidohydrolase | Dutch liquid + H2O <-> 2-Chloroethanol + H+ + Cl- | cytosol | 3.8.1.5 | dia:Dtpsy_1592 | -
trans-1,3-Dichloropropene chlorohydrolase | trans-1,3-Dichloropropene + H2O <-> trans-3-Chloro-2-propene-1-ol + H+ + Cl- | cytosol | 3.8.1.5 | dia:Dtpsy_1592 | -
cis-3-Chloro-2-propene-1-ol:NAD+ oxidoreductase | cis-3-Chloro-2-propene-1-ol + NAD <-> cis-3-Chloroallyl aldehyde + NADH + H+ | cytosol | 1.1.1.1 | ssb:SSUBM407_0572 or lpl:lp_0082 or ssb:SSUBM407_0252 or ssb:SSUBM407_0251 | -

Subsystem: Chloroalkane and chloroalkene degradation